One subsystem of Path2Models BMID000000140240, a genome-scale metabolic model of Mycoplasma mycoides subsp. capri LC str. 95010: 10 reactions and 6 genes.
The model assigns no subsystems; reactions are grouped by the KEGG pathway of their KEGG reaction, so a group may be only a fragment of its pathway. Arrows are two-way because the pipeline did not curate directions.

- H2O + nicotinamide <-> NH4(+) + nicotinate in the intracellular. Nicotinamide amidohydrolase (EC 3.5.1.19), encoded by MLC_8920.
- H(+) + nicotinate + alpha-D-ribose 1-phosphate(2-) <-> beta-D-ribosylnicotinate + phosphate in the intracellular. Nicotinate D-ribonucleoside:orthophosphate ribosyltransferase (EC 2.4.2.1), encoded by MLC_7580.
- H(+) + nicotinate + 5-phosphoribosyl diphosphate <-> diphosphate(3-) + nicotinate beta-D-ribonucleotide in the intracellular. Nicotinate D-ribonucleotide:diphosphate phosphoribosyltransferase (EC 2.4.2.11), encoded by MLC_6450.
- H(+) + nicotinate beta-D-ribonucleotide + ATP <-> diphosphate(3-) + deamido-NAD(2-) in the intracellular. ATP:nicotinamide-nucleotide adenylyltransferase (EC 2.7.7.1, 2.7.7.18), encoded by MLC_4170.
- H(+) + diphosphate(3-) + AMP + NAD(+) <-> NH4(+) + ATP + deamido-NAD(2-) in the intracellular. deamido-NAD+:ammonia ligase (AMP-forming) (EC 6.3.1.5, 6.3.5.1), encoded by MLC_4150.
- H2O + ATP + deamido-NAD(2-) + L-glutamine zwitterion <-> H(+) + diphosphate(3-) + AMP + NAD(+) + L-glutamate in the intracellular. Deamido-NAD+:L-glutamine amido-ligase (AMP-forming) (EC 6.3.1.5, 6.3.5.1), encoded by MLC_4150.
- H(+) + ATP + beta-nicotinamide D-ribonucleotide <-> diphosphate(3-) + NAD(+) in the intracellular. ATP:nicotinamide-nucleotide adenylyltransferase (EC 2.7.7.1, 2.7.7.18), encoded by MLC_4170.
- H(+) + NADP(+) + ADP <-> ATP + NAD(+) in the intracellular. ATP:NAD+ 2'-phosphotransferase (EC 2.7.1.23), encoded by MLC_2390.
- NADPH + NAD(+) <-> NADH(2-) + NADP(+) in the intracellular. NADPH:NAD+ oxidoreductase (EC 1.6.1.1, 1.6.1.2), encoded by MLC_2390.
- H(+) + nicotinamide + alpha-D-ribose 1-phosphate(2-) <-> beta-nicotinamide D-riboside + phosphate in the intracellular. N-Ribosylnicotinamide:orthophosphate ribosyltransferase (EC 2.4.2.1), encoded by MLC_7580.

Genes: MLC_7580, MLC_4170, MLC_4150, MLC_6450, MLC_8920, MLC_2390

Subsystem: Nicotinate and nicotinamide metabolism